Vitamin B6 metabolism in Homo sapiens
Subsystem of blankName (saracardoso/Metabolic_Models), a genome-scale metabolic model of Homo sapiens. It holds 11 reactions and 8 genes.

1. MAR04064, EC 3.1.3.74
   H2O + pyridoxal-phosphate -> Pi + pyridoxal  (cytosol)
   Genes: SH3BP1 or ENSG00000100101 or PHOSPHO2 or KLHL23 or PDXP
   Evidence: PMID 1322411, 14522954 Closed in the default model.

2. MAR04065, EC 2.7.1.35
   ATP + pyridoxal -> ADP + H+ + pyridoxal-phosphate  (cytosol)
   Genes: PDXK
   Evidence: PMID 6088736

3. MAR04071, EC 1.1.3.12, 1.4.3.5
   H2O2 + pyridoxal <-> O2 + pyridoxine  (cytosol)
   Genes: PNPO
   Evidence: PMID 6088736, 9601034

4. MAR04066, EC 2.7.1.35
   ATP + pyridoxine -> ADP + H+ + pyridoxine-phosphate  (cytosol)
   Genes: PDXK
   Evidence: PMID 6088736

5. MAR04067, EC 1.4.3.5
   O2 + pyridoxine-phosphate -> H2O2 + pyridoxal-phosphate  (cytosol)
   Genes: PNPO
   Evidence: PMID 6088736, 9601034

6. MAR08725, EC 3.1.3.74
   H2O + pyridoxine-phosphate -> Pi + pyridoxine  (cytosol)
   Genes: PHOSPHO2 or PDXP Closed in the default model.

7. MAR08102, EC 1.2.3.1
   H2O + O2 + pyridoxal -> 4-pyridoxate + H2O2  (cytosol)
   Genes: AOX1

8. MAR04068, EC 2.7.1.35
   ATP + pyridoxamine -> ADP + H+ + pyridoxamine-phosphate  (cytosol)
   Genes: PDXK
   Evidence: PMID 6088736

9. MAR04069, EC 1.4.3.5
   H2O + O2 + pyridoxamine-phosphate -> H+ + H2O2 + NH3 + pyridoxal-phosphate  (cytosol)
   Genes: PNPO
   Evidence: PMID 6088736, 9601034

10. MAR08724, EC 3.1.3.74
   H2O + pyridoxamine-phosphate -> Pi + pyridoxamine  (cytosol)
   Genes: PHOSPHO2 or PDXP Closed in the default model.

11. MAR04070, EC 1.4.3.5
   H2O + O2 + pyridoxamine -> H+ + H2O2 + NH3 + pyridoxal  (cytosol)
   Genes: PNPO
   Evidence: PMID 6088736, 9601034